Arabidopsis_CoreModel (ankueken/SCC): gluconeogenesis
Organism: Arabidopsis thaliana
11 reactions and 11 genes.

reaction | equation | compartment | EC | gene rule | PMID
MalDH1_c_k1: Mal dehydrogenase_k1 | Malate [cytosol] + NAD+ [cytosol] + Enzyme_GPR_230 → Enzyme_GPR_230_complex | several | 1.1.1.37 | c-NAD-MDH2 or c-NAD-MDH3 or PMDH1 or PMDH2 | -
MalDH1_c_k1_rev: Mal dehydrogenase_k1 | Enzyme_GPR_230_complex → Malate [cytosol] + NAD+ [cytosol] + Enzyme_GPR_230 | several | 1.1.1.37 | c-NAD-MDH2 or c-NAD-MDH3 or PMDH1 or PMDH2 | -
MalDH1_c_k2_rev: Mal dehydrogenase_k2 | Oxaloacetate [cytosol] + NADH [cytosol] + Enzyme_GPR_230 → Enzyme_GPR_230_complex | several | 1.1.1.37 | c-NAD-MDH2 or c-NAD-MDH3 or PMDH1 or PMDH2 | -
MalDH1_c_k2: Mal dehydrogenase_k2 | Enzyme_GPR_230_complex → Oxaloacetate [cytosol] + NADH [cytosol] + Enzyme_GPR_230 | several | 1.1.1.37 | c-NAD-MDH2 or c-NAD-MDH3 or PMDH1 or PMDH2 | -
PEPC1_c_k1: PEP carboxylase_k1 | ATP [cytosol] + Oxaloacetate [cytosol] + Enzyme_GPR_245 → Enzyme_GPR_245_complex | several | 4.1.1.49 | PCK2 or PCK1 | -
PEPC1_c_k1_rev: PEP carboxylase_k1 | Enzyme_GPR_245_complex → ATP [cytosol] + Oxaloacetate [cytosol] + Enzyme_GPR_245 | several | 4.1.1.49 | PCK2 or PCK1 | -
PEPC2_c_k1: PEP carboxylase_k1 | Orthophosphate [cytosol] + Oxaloacetate [cytosol] + Enzyme_GPR_58 → Enzyme_GPR_58_complex | several | 4.1.1.31 | 4*(PPC1 or PPC2 or PPC3 or PPC4) | -
PEPC2_c_k1_rev: PEP carboxylase_k1 | Enzyme_GPR_58_complex → Orthophosphate [cytosol] + Oxaloacetate [cytosol] + Enzyme_GPR_58 | several | 4.1.1.31 | 4*(PPC1 or PPC2 or PPC3 or PPC4) | -
PEPC2_c_k2_rev: PEP carboxylase_k2 | Phosphoenolpyruvate [cytosol] + Bicarbonate [cytosol] + Enzyme_GPR_58 → Enzyme_GPR_58_complex | several | 4.1.1.31 | 4*(PPC1 or PPC2 or PPC3 or PPC4) | -
PEPC2_c_k2: PEP carboxylase_k2 | Enzyme_GPR_58_complex → Phosphoenolpyruvate [cytosol] + Bicarbonate [cytosol] + Enzyme_GPR_58 | several | 4.1.1.31 | 4*(PPC1 or PPC2 or PPC3 or PPC4) | -
PEPC1_c_k2: PEP carboxylase_k2 | Enzyme_GPR_245_complex → ADP [cytosol] + Phosphoenolpyruvate [cytosol] + CO2, carbon dioxide [cytosol] + Enzyme_GPR_245 | several | 4.1.1.49 | PCK2 or PCK1 | -